AGORA2 Vibrio parahaemolyticus SNUVpS 1: Squalene and cholesterol synthesis
Organism: Vibrio parahaemolyticus SNUVpS 1
4 reactions and 7 genes.

1. Diphosphomevalonate Decarboxylase, Cytosol (DPMVDc)
   (R)-5-Diphosphomevalonate + ATP => ADP + Carbon dioxide + Isopentenyl diphosphate + hydrogenphosphate  (cytosol)
   Genes: WP_017449543.1

2. Isopentenyl-Diphosphate D-Isomerase (IPDDI), EC 5.3.3.2
   Isopentenyl diphosphate <=> Dimethylallyl diphosphate  (cytosol)
   Genes: (WP_017447564.1 or C748_RS0104465) or C748_RS0108810

3. (2E,6E)-farnesyl-diphosphate diphosphate-lyase(alpha-farnesene-forming) (FDPDPL)
   Farnesyl diphosphate <=> alpha-Farnesene + Diphosphate  (cytosol)
   Genes: C748_RS0107055 or WP_017447799.1

4. Hydroxymethylglutaryl CoA reductase (ir) (HMGCOARxi), EC 1.1.1.88
   2 proton + Hydroxymethylglutaryl-CoA + 2 Nicotinamide adenine dinucleotide - reduced => Coenzyme A + (R)-mevalonate + 2 Nicotinamide adenine dinucleotide  (cytosol)
   Genes: C748_RS0104060